A KEGG organism pathway
Organism: Populus alba (white poplar) (Eukaryotes > Plants > Eudicots > Willow family) (part 5 of 14)
The steps and any description are KEGG's general ones. This genome's genes are matched to them by orthology.

Reaction sequence 38:
(4) dUMP <=> dTMP. dUMP + 5,10-Methylenetetrahydrofolate <=> Dihydrofolate + dTMP (R02101, EC 2.1.1.45). Catalysed by dihydrofolate reductase / thymidylate synthase: 118039734, 118058921, 118062116.
(5) dTMP <=> dTDP. ATP + dTMP <=> ADP + dTDP (R02094, EC 2.7.4.9). Catalysed by dTMP kinase: 118042850.
(6) dTDP <=> dTTP. ATP + dTDP <=> ADP + dTTP (R02093, EC 2.7.4.6). Catalysed by nucleoside-diphosphate kinase: 118033778, 118034136, 118042162, 118042485, 118044739.

Reaction sequence 39 (genes listed for only part of it):
(1) Glycine + NAD+ <=> ADP-5-ethyl-4-methylthiazole-2-carboxylate. NAD+ + Glycine + [Protein]-L-cysteine <=> ADP-5-ethyl-4-methylthiazole-2-carboxylate + Nicotinamide + [Protein]-dehydroalanine + 3 H2O (R10685, EC 2.4.2.60). Catalysed by cysteine-dependent adenosine diphosphate thiazole synthase: 118035853, 118047445, 118059587.
(2) ADP-5-ethyl-4-methylthiazole-2-carboxylate <=> 2-(2-Carboxy-4-methylthiazol-5-yl)ethyl phosphate. Reaction R10711. No gene is listed for this step.
(3) New starting compound: Aminoimidazole ribotide <=> 4-Amino-2-methyl-5-(phosphooxymethyl)pyrimidine. Aminoimidazole ribotide + S-Adenosyl-L-methionine <=> 4-Amino-2-methyl-5-(phosphooxymethyl)pyrimidine + 5'-Deoxyadenosine + L-Methionine + Formate + CO (R03472, EC 4.1.99.17). Catalysed by phosphomethylpyrimidine synthase: 118032905.
(4) 4-Amino-2-methyl-5-(phosphooxymethyl)pyrimidine <=> 4-Amino-5-hydroxymethyl-2-methylpyrimidine diphosphate. ATP + 4-Amino-2-methyl-5-(phosphooxymethyl)pyrimidine <=> ADP + 4-Amino-5-hydroxymethyl-2-methylpyrimidine diphosphate (R04509, EC 2.7.4.7). Catalysed by hydroxymethylpyrimidine kinase / phosphomethylpyrimidine kinase / thiamine-phosphate diphosphorylase: 118044099.
(5) 4-Amino-5-hydroxymethyl-2-methylpyrimidine diphosphate + 2-(2-Carboxy-4-methylthiazol-5-yl)ethyl phosphate <=> Thiamin monophosphate. 4-Amino-5-hydroxymethyl-2-methylpyrimidine diphosphate + 2-(2-Carboxy-4-methylthiazol-5-yl)ethyl phosphate <=> Thiamin monophosphate + Diphosphate + CO2 (R10712, EC 2.5.1.3). Catalysed by hydroxymethylpyrimidine kinase / phosphomethylpyrimidine kinase / thiamine-phosphate diphosphorylase: 118044099.
(6) Thiamin monophosphate <=> Thiamine. Thiamin monophosphate + H2O <=> Thiamine + Orthophosphate (R02135, EC 3.1.3.100). Catalysed by ribosome biogenesis GTPase / thiamine phosphate phosphatase: 118033145, 118052951; thiamine phosphate phosphatase / amino-HMP aminohydrolase: 118036463, 118056956.
(7) Thiamine <=> Thiamin diphosphate. ATP + Thiamine <=> AMP + Thiamin diphosphate (R00619, EC 2.7.6.2). Catalysed by thiamine pyrophosphokinase: 118041444, 118046786.

Reaction sequence 40:
(1) IMP <=> Xanthosine 5'-phosphate. IMP + NAD+ + H2O <=> Xanthosine 5'-phosphate + NADH + H+ (R01130, EC 1.1.1.205). Catalysed by IMP dehydrogenase: 118043094, 118055754.
(2) Xanthosine 5'-phosphate <=> GMP. ATP + Xanthosine 5'-phosphate + Ammonia <=> AMP + Diphosphate + GMP (R01230, EC 6.3.5.2). Catalysed by GMP synthase (glutamine-hydrolysing): 118028463. Alternatively: ATP + Xanthosine 5'-phosphate + L-Glutamine + H2O <=> AMP + Diphosphate + GMP + L-Glutamate (R01231, EC 6.3.5.2). Catalysed by GMP synthase (glutamine-hydrolysing): 118028463.
(3) GMP <=> GDP. ATP + GMP <=> ADP + GDP (R00332, EC 2.7.4.8). Catalysed by guanylate kinase: 118034549, 118051821, 118053205, 118061101.
(4) GDP <=> GTP. ATP + GDP <=> ADP + GTP (R00330, EC 2.7.4.6). Catalysed by nucleoside-diphosphate kinase: 118033778, 118034136, 118042162, 118042485, 118044739.

Reaction sequence 41:
(1) UMP <=> UDP. ATP + UMP <=> ADP + UDP (R00158, EC 2.7.4.14, 2.7.4.22). Catalysed by uridylate kinase: 118032086; UMP-CMP kinase: 118034118, 118041192, 118042318, 118056337.
(2) UDP <=> UTP. ATP + UDP <=> ADP + UTP (R00156, EC 2.7.4.6). Catalysed by nucleoside-diphosphate kinase: 118033778, 118034136, 118042162, 118042485, 118044739.
(3) UTP <=> CTP. ATP + UTP + Ammonia <=> ADP + Orthophosphate + CTP (R00571, EC 6.3.4.2). Catalysed by CTP synthase: 118041035, 118042174, 118043121, 118054372, 118055775. Alternatively: ATP + UTP + L-Glutamine + H2O <=> ADP + Orthophosphate + CTP + L-Glutamate (R00573, EC 6.3.4.2). Catalysed by CTP synthase: 118041035, 118042174, 118043121, 118054372, 118055775.
(4) CTP <=> CDP. ATP + CDP <=> ADP + CTP (R00570, EC 2.7.4.6). Catalysed by nucleoside-diphosphate kinase: 118033778, 118034136, 118042162, 118042485, 118044739.

Reaction sequence 42:
(1) L-Phenylalanine <=> trans-Cinnamate. Reaction R00697 (118045919, 118048308, 118052332, 118060001, 118060002), as in step 1 of reaction sequence 7.
(2) trans-Cinnamate <=> 4-Coumarate. Reaction R02253 (118042637, 118044218, 118054034), as in step 2 of reaction sequence 7.
(3) 4-Coumarate <=> p-Coumaroyl-CoA. Reaction R01616 (118028670, 118032475, 118036342, 118042928, 118044726, 118044727, 118044728, 118048808, 118053061, 118053957, 118054715, 118055998, 118057596, 118061083, 118062687), as in step 4 of reaction sequence 7.
(4) p-Coumaroyl-CoA <=> Naringenin chalcone. p-Coumaroyl-CoA + 3 Malonyl-CoA <=> Naringenin chalcone + 4 CoA + 3 CO2 (R01613, EC 2.3.1.74). Catalysed by chalcone synthase: 118029373, 118041789, 118054210, 118054544, 118054545, 118054546, 118061441, 118061446.
(5) Naringenin chalcone <=> Naringenin. Naringenin <=> Naringenin chalcone (R02446, EC 5.5.1.6). Catalysed by chalcone isomerase: 118028916, 118034701, 118059901.

Reaction sequence 43:
(1) L-Aspartate <=> Iminoaspartate. L-Aspartate + Oxygen <=> Iminoaspartate + Hydrogen peroxide (R00481, EC 1.4.3.16). Catalysed by L-aspartate oxidase: 118036946.
(2) Iminoaspartate <=> Quinolinate. Quinolinate + 2 H2O + Orthophosphate <=> Iminoaspartate + Glycerone phosphate (R04292, EC 2.5.1.72). Catalysed by quinolinate synthase: 118044771, 118057421.
(3) Quinolinate <=> Nicotinate D-ribonucleotide. Nicotinate D-ribonucleotide + Diphosphate + CO2 <=> Quinolinate + 5-Phospho-alpha-D-ribose 1-diphosphate (R03348, EC 2.4.2.19). Catalysed by nicotinate-nucleotide pyrophosphorylase (carboxylating): 118039855.
(4) Nicotinate D-ribonucleotide <=> Deamino-NAD+. ATP + Nicotinate D-ribonucleotide <=> Diphosphate + Deamino-NAD+ (R03005, EC 2.7.7.1, 2.7.7.18). Catalysed by nicotinamide mononucleotide adenylyltransferase: 118045070, 118060793.
(5) Deamino-NAD+ <=> NAD+. ATP + Deamino-NAD+ + L-Glutamine + H2O <=> AMP + Diphosphate + NAD+ + L-Glutamate (R00257, EC 6.3.5.1). Catalysed by NAD+ synthase (glutamine-hydrolysing): 118033924, 118034448.

Reaction sequence 44:
(1) Pantothenate <=> D-4'-Phosphopantothenate. ATP + Pantothenate <=> ADP + D-4'-Phosphopantothenate (R03018, EC 2.7.1.33). Catalysed by type II pantothenate kinase: 118037733, 118045441, 118058546.
(2) D-4'-Phosphopantothenate <=> (R)-4'-Phosphopantothenoyl-L-cysteine. ATP + D-4'-Phosphopantothenate + L-Cysteine <=> AMP + Diphosphate + (R)-4'-Phosphopantothenoyl-L-cysteine (R04230, EC 6.3.2.51). Catalysed by phosphopantothenate---cysteine ligase (ATP): 118029181, 118041721.
(3) (R)-4'-Phosphopantothenoyl-L-cysteine <=> Pantetheine 4'-phosphate. (R)-4'-Phosphopantothenoyl-L-cysteine <=> Pantetheine 4'-phosphate + CO2 (R03269, EC 4.1.1.36). Catalysed by phosphopantothenoylcysteine decarboxylase: 118057624.
(4) Pantetheine 4'-phosphate <=> Dephospho-CoA. ATP + Pantetheine 4'-phosphate <=> Diphosphate + Dephospho-CoA (R03035, EC 2.7.7.3). Catalysed by pantetheine-phosphate adenylyltransferase: 118030042.
(5) Dephospho-CoA <=> CoA. ATP + Dephospho-CoA <=> ADP + CoA (R00130, EC 2.7.1.24). Catalysed by dephospho-CoA kinase: 118052169, 118059743.

Reaction sequence 45:
(1) Pimeloyl-[acyl-carrier protein] <=> 8-Amino-7-oxononanoate. Pimeloyl-[acyl-carrier protein] + L-Alanine <=> 8-Amino-7-oxononanoate + Acyl-carrier protein + CO2 (R10124, EC 2.3.1.47). Catalysed by 8-amino-7-oxononanoate synthase: 118038643.
(2) New starting compound: Pimeloyl-CoA <=> 8-Amino-7-oxononanoate. Pimeloyl-CoA + L-Alanine <=> 8-Amino-7-oxononanoate + CoA + CO2 (R03210, EC 2.3.1.47). Catalysed by 8-amino-7-oxononanoate synthase: 118038643.
(3) 8-Amino-7-oxononanoate <=> 7,8-Diaminononanoate. S-Adenosyl-L-methionine + 8-Amino-7-oxononanoate <=> S-Adenosyl-4-methylthio-2-oxobutanoate + 7,8-Diaminononanoate (R03231, EC 2.6.1.62). Catalysed by bifunctional dethiobiotin synthetase / spermidine---8-amino-7-oxononanoate transaminase: 118057946.
(4) 7,8-Diaminononanoate <=> Dethiobiotin. ATP + 7,8-Diaminononanoate + CO2 <=> ADP + Orthophosphate + Dethiobiotin (R03182, EC 6.3.3.3). Catalysed by bifunctional dethiobiotin synthetase / spermidine---8-amino-7-oxononanoate transaminase: 118057946.
(5) Dethiobiotin <=> Biotin. Dethiobiotin + Sulfur donor + 2 S-Adenosyl-L-methionine + 2 e- + 2 H+ <=> Biotin + 2 L-Methionine + 2 5'-Deoxyadenosine (R01078, EC 2.8.1.6). Catalysed by biotin synthase: 118032077, 118055013.

Reaction sequence 46:
(1) (Glc)3 (GlcNAc)2 (Man)9 (Asn)1 <=> (Glc)2 (GlcNAc)2 (Man)9 (Asn)1. H2O + G00009 <=> beta-D-Glucose + G00171 (R05979, EC 3.2.1.106). Catalysed by mannosyl-oligosaccharide glucosidase: 118048788.
(2) (Glc)2 (GlcNAc)2 (Man)9 (Asn)1 <=> (Glc)1 (GlcNAc)2 (Man)9 (Asn)1. H2O + G00171 <=> D-Glucose + G00010 (R05980, EC 3.2.1.207). Catalysed by mannosyl-oligosaccharide alpha-1,3-glucosidase: 118030879, 118043467.
(3) (Glc)1 (GlcNAc)2 (Man)9 (Asn)1 <=> (GlcNAc)2 (Man)9 (Asn)1. H2O + G00010 <=> D-Glucose + G00011 (R05981, EC 3.2.1.207). Catalysed by mannosyl-oligosaccharide alpha-1,3-glucosidase: 118030879, 118043467.
(4) (GlcNAc)2 (Man)9 (Asn)1 <=> (GlcNAc)2 (Man)8 (Asn)1. H2O + G00011 <=> D-Mannose + G10694 (R06722, EC 3.2.1.209). Catalysed by endoplasmic reticulum Man9GlcNAc2 1,2-alpha-mannosidase: 118050747.
(5) (GlcNAc)2 (Man)8 (Asn)1 <=> (GlcNAc)2 (Man)5 (Asn)1. G10694 + 3 H2O <=> G00012 + 3 D-Mannose (R12479, EC 3.2.1.113). Catalysed by mannosyl-oligosaccharide alpha-1,2-mannosidase: 118039555, 118045089.

Reaction sequence 47:
(1) D-Glucose 1-phosphate <=> UDP-glucose. UTP + D-Glucose 1-phosphate <=> Diphosphate + UDP-glucose (R00289, EC 2.7.7.64, 2.7.7.9). Catalysed by UTP--glucose-1-phosphate uridylyltransferase: 118030267, 118037131, 118042892; UDP-sugar pyrophosphorylase: 118061551; UTP---glucose-1-phosphate uridylyltransferase: 118043206.
(2) UDP-glucose <=> Amylose. UDP-glucose + Amylose <=> UDP + Amylose (R00292, EC 2.4.1.242). Catalysed by granule-bound starch synthase: 118040856, 118042478.
(3) From the substrate of step 1: D-Glucose 1-phosphate <=> ADP-glucose. ATP + D-Glucose 1-phosphate <=> Diphosphate + ADP-glucose (R00948, EC 2.7.7.27). Catalysed by glucose-1-phosphate adenylyltransferase: 118029097, 118039737, 118041150, 118052798, 118053981, 118056089, 118058915, 118061074, 118062123.
(4) ADP-glucose <=> Amylose. ADP-glucose + Amylose <=> ADP + Amylose (R02421, EC 2.4.1.21, 2.4.1.242). Catalysed by starch synthase: 118029036, 118036567, 118036922, 118049574, 118057132, 118059018, 118063167; granule-bound starch synthase: 118040856, 118042478.
(5) Amylose <=> Starch (R02110, EC 2.4.1.18). Catalysed by 1,4-alpha-glucan branching enzyme: 118048216, 118056814, 118061930.

Reaction sequence 48:
(1) GTP <=> (8S)-3',8-Cyclo-7,8-dihydroguanosine 5'-triphosphate. GTP + S-Adenosyl-L-methionine + Reduced acceptor <=> (8S)-3',8-Cyclo-7,8-dihydroguanosine 5'-triphosphate + 5'-Deoxyadenosine + L-Methionine + Acceptor (R09394, EC 4.1.99.22). Catalysed by GTP 3',8-cyclase: 118053782.
(2) (8S)-3',8-Cyclo-7,8-dihydroguanosine 5'-triphosphate <=> Precursor Z. (8S)-3',8-Cyclo-7,8-dihydroguanosine 5'-triphosphate + H2O <=> Precursor Z + Diphosphate (R11372, EC 4.6.1.17). Catalysed by cyclic pyranopterin monophosphate synthase: 118041508.
(3) Precursor Z <=> Molybdopterin. Precursor Z + 2 Thiocarboxy-[sulfur-carrier protein] <=> Molybdopterin + 2 Sulfur-carrier protein (R09395, EC 2.8.1.12). Catalysed by molybdopterin synthase catalytic subunit: 118047087.
(4) Molybdopterin <=> Adenylated molybdopterin. ATP + Molybdopterin <=> Diphosphate + Adenylated molybdopterin (R09726, EC 2.7.7.75). Catalysed by gephyrin: 118032411.
(5) Adenylated molybdopterin <=> Molybdoenzyme molybdenum cofactor. Adenylated molybdopterin + Molybdate <=> Molybdoenzyme molybdenum cofactor + AMP + H2O (R09735, EC 2.10.1.1). Catalysed by gephyrin: 118032411.

Reaction sequence 49:
(1) IMP <=> N6-(1,2-Dicarboxyethyl)-AMP. GTP + IMP + L-Aspartate <=> GDP + Orthophosphate + N6-(1,2-Dicarboxyethyl)-AMP (R01135, EC 6.3.4.4). Catalysed by adenylosuccinate synthase: 118045901.
(2) N6-(1,2-Dicarboxyethyl)-AMP <=> AMP. N6-(1,2-Dicarboxyethyl)-AMP <=> Fumarate + AMP (R01083, EC 4.3.2.2). Catalysed by adenylosuccinate lyase: 118059630.
(3) AMP <=> ADP. ATP + AMP <=> 2 ADP (R00127, EC 2.7.4.3). Catalysed by adenylate kinase: 118034312, 118035494, 118042868, 118044723, 118052239, 118057592, 118057649, 118059919; adenylate kinase: 118044879.
(4) ADP <=> ATP. ATP + NDP <=> ADP + Nucleoside triphosphate (R00331, EC 2.7.4.6). Catalysed by nucleoside-diphosphate kinase: 118033778, 118034136, 118042162, 118042485, 118044739.

Reaction sequence 50:
(1) 9'-cis-Neoxanthin <=> Xanthoxin. 9'-cis-Neoxanthin + Oxygen <=> Xanthoxin + C25-Allenic-apo-aldehyde (R06952, EC 1.13.11.51). Catalysed by 9-cis-epoxycarotenoid dioxygenase: 118030894, 118038221, 118038286, 118045555, 118054538, 118056662.
(2) New starting compound: 9-cis-Violaxanthin <=> Xanthoxin. 9-cis-Violaxanthin + Oxygen <=> Xanthoxin + C25-Epoxy-apo-aldehyde (R06953, EC 1.13.11.51). Catalysed by 9-cis-epoxycarotenoid dioxygenase: 118030894, 118038221, 118038286, 118045555, 118054538, 118056662.
(3) Xanthoxin <=> Abscisic aldehyde. Xanthoxin + NAD+ <=> Abscisic aldehyde + NADH + H+ (R06954, EC 1.1.1.288). Catalysed by xanthoxin dehydrogenase: 118061218.
(4) Abscisic aldehyde <=> Abscisate. Abscisic aldehyde + H2O + Oxygen <=> Abscisate + Hydrogen peroxide (R06957, EC 1.2.3.14). Catalysed by abscisic-aldehyde oxidase: 118045548, 118059949.

Reaction sequence 51 (genes listed for only part of it):
(1) Palmitoyl-CoA <=> 3-Dehydrosphinganine. Palmitoyl-CoA + L-Serine <=> 3-Dehydrosphinganine + CoA + CO2 (R01281, EC 2.3.1.50). Catalysed by serine palmitoyltransferase: 118044300, 118044630, 118050941, 118057506.
(2) 3-Dehydrosphinganine <=> Sphinganine. Sphinganine + NADP+ <=> 3-Dehydrosphinganine + NADPH + H+ (R02978, EC 1.1.1.102). Catalysed by 3-dehydrosphinganine reductase: 118042971.
(3) Sphinganine <=> Dihydroceramide. Reaction R06517. No gene is listed for this step.
(4) Dihydroceramide <=> N-Acylsphingosine. Dihydroceramide + 2 Ferrocytochrome b5 + Oxygen + 2 H+ <=> N-Acylsphingosine + 2 Ferricytochrome b5 + 2 H2O (R06519, EC 1.14.19.17). Catalysed by sphingolipid 4-desaturase/C4-monooxygenase: 118031327.
(5) N-Acylsphingosine <=> Sphingosine. N-Acylsphingosine + H2O <=> Fatty acid + Sphingosine (R01494, EC 3.5.1.23). Catalysed by neutral ceramidase: 118032915, 118035244, 118037552.

Reaction sequence 52:
(1) Phosphoenolpyruvate <=> Oxaloacetate. Reaction R00345 (118039984, 118043397, 118044184, 118047465), as in step 1 of reaction sequence 37.
(2) Oxaloacetate <=> (S)-Malate. (S)-Malate + NADP+ <=> Oxaloacetate + NADPH + H+ (R00343, EC 1.1.1.82). Catalysed by malate dehydrogenase (NADP+): 118060285.
(3) (S)-Malate <=> Pyruvate + CO2. (S)-Malate + NADP+ <=> Pyruvate + CO2 + NADPH + H+ (R00216, EC 1.1.1.40). Catalysed by malate dehydrogenase (oxaloacetate-decarboxylating)(NADP+): 118030667, 118042563, 118051612, 118053687.
(4) Pyruvate <=> Phosphoenolpyruvate. Reaction R00206 (118034574), as in step 8 of reaction sequence 37.

Reaction sequence 53:
(1) Glycine + Lipoylprotein <=> [Protein]-S8-aminomethyldihydrolipoyllysine + CO2 (R03425, EC 1.4.4.2). Catalysed by glycine cleavage system P protein (glycine dehydrogenase): 118030795.
(2) [Protein]-S8-aminomethyldihydrolipoyllysine + Tetrahydrofolate <=> Dihydrolipoylprotein + 5,10-Methylenetetrahydrofolate + Ammonia (R04125, EC 2.1.2.10). Catalysed by glycine cleavage system T protein (aminomethyltransferase): 118059257, 118061376.
(3) Dihydrolipoylprotein <=> Lipoylprotein. Dihydrolipoylprotein + NAD+ <=> Lipoylprotein + NADH + H+ (R03815, EC 1.8.1.4). Catalysed by dihydrolipoyl dehydrogenase: 118046482, 118062423, 118062478.
(4) From the substrate of step 2: Glycine + Tetrahydrofolate <=> Ammonia + 5,10-Methylenetetrahydrofolate. Reaction R01221 (118030795, 118046482, 118062423, 118062478, 118059257, 118061376, 118028308, 118039289, 118051758, 118060635), as in step 10 of reaction sequence 15.

Reaction sequence 54:
(1) 3-Methyl-2-oxobutanoic acid + Acetyl-CoA <=> alpha-Isopropylmalate. alpha-Isopropylmalate + CoA <=> Acetyl-CoA + 3-Methyl-2-oxobutanoic acid + H2O (R01213, EC 2.3.3.13). Catalysed by 2-isopropylmalate synthase: 118039386.
(2) alpha-Isopropylmalate => (2R,3S)-3-Isopropylmalate. alpha-Isopropylmalate <=> 2-Isopropylmaleate + H2O (R03968, EC 4.2.1.33). Catalysed by 3-isopropylmalate/(R)-2-methylmalate dehydratase large subunit: 118048907, 118057785; 3-isopropylmalate/(R)-2-methylmalate dehydratase small subunit: 118028630. Then: (2R,3S)-3-Isopropylmalate <=> 2-Isopropylmaleate + H2O (R04001, EC 4.2.1.33). Catalysed by 3-isopropylmalate/(R)-2-methylmalate dehydratase large subunit: 118048907, 118057785; 3-isopropylmalate/(R)-2-methylmalate dehydratase small subunit: 118028630.
(3) (2R,3S)-3-Isopropylmalate <=> 4-Methyl-2-oxopentanoate. (2R,3S)-3-Isopropylmalate + NAD+ <=> (2S)-2-Isopropyl-3-oxosuccinate + NADH + H+ (R04426, EC 1.1.1.85). Catalysed by 3-isopropylmalate dehydrogenase: 118046204. Then: 4-Methyl-2-oxopentanoate + CO2 <=> (2S)-2-Isopropyl-3-oxosuccinate (R01652). Non-enzymatic.

Reaction sequence 55 (genes listed for only part of it):
(1) Acetyl-CoA <=> Malonyl-CoA. ATP + Acetyl-CoA + HCO3- <=> ADP + Orthophosphate + Malonyl-CoA (R00742, EC 6.4.1.2). Catalysed by acetyl-CoA carboxylase, biotin carboxylase subunit: 118033631, 118042636; acetyl-CoA carboxylase carboxyl transferase subunit alpha: 118037559, 118041682, 118048389; acetyl-CoA carboxylase carboxyl transferase subunit beta: 118042598, 118058061, accD (4178217); acetyl-CoA carboxylase biotin carboxyl carrier protein: 118028910, 118055073, 118060391; acetyl-CoA carboxylase / biotin carboxylase 1: 118029322, 118049152.
(2) Malonyl-CoA <=> Malonyl-[acyl-carrier protein]. Malonyl-CoA + Acyl-carrier protein <=> CoA + Malonyl-[acyl-carrier protein] (R01626, EC 2.3.1.39). Catalysed by [acyl-carrier-protein] S-malonyltransferase: 118027616.
(3) From the substrate of step 1: Acetyl-CoA <=> Acetyl-[acyl-carrier protein]. Reaction R01624. No gene is listed for this step.
(4) Acetyl-[acyl-carrier protein] + Malonyl-[acyl-carrier protein] <=> Acetoacetyl-[acp]. Reaction R04355 (118034278, 118048110, 118050819, 118054779, 118056696, 118057673), as in step 1 of reaction sequence 1.
- Alternative to steps 3-4: Acetyl-CoA + Malonyl-[acyl-carrier protein] <=> Acetoacetyl-[acp]. Acetyl-CoA + Malonyl-[acyl-carrier protein] <=> Acetoacetyl-[acp] + CoA + CO2 (R10707, EC 2.3.1.180). Catalysed by 3-oxoacyl-[acyl-carrier-protein] synthase III: 118035990.

Reaction sequence 56:
(1) sn-Glycerol 3-phosphate <=> 1-Acyl-sn-glycerol 3-phosphate. sn-Glycerol 3-phosphate + Acyl-CoA <=> 1-Acyl-sn-glycerol 3-phosphate + CoA (R00851, EC 2.3.1.15). Catalysed by glycerol-3-phosphate O-acyltransferase: 118039212; glycerol-3-phosphate O-acyltransferase 3/4: 118035645; glycerol-3-phosphate acyltransferase: 118037564, 118041638, 118046892, 118048454, 118052276, 118059694, 118061762.
(2) 1-Acyl-sn-glycerol 3-phosphate <=> Phosphatidate. Phosphatidate + CoA <=> 1-Acyl-sn-glycerol 3-phosphate + Acyl-CoA (R02241, EC 2.3.1.51). Catalysed by 1-acyl-sn-glycerol-3-phosphate acyltransferase: 118043859; lysocardiolipin and lysophospholipid acyltransferase: 118028085, 118034141, 118058736; lysophospholipid acyltransferase: 118028523, 118033816; lysophosphatidic acid acyltransferase / lysophosphatidylinositol acyltransferase: 118032536, 118033015, 118035123, 118051884; TAG lipase / steryl ester hydrolase / phospholipase A2 / LPA acyltransferase: 118031934, 118053039.
(3) Phosphatidate <=> 1,2-Diacyl-sn-glycerol. Phosphatidate + H2O <=> 1,2-Diacyl-sn-glycerol + Orthophosphate (R02239, EC 3.1.3.4). Catalysed by phosphatidate phosphatase LPIN: 118030588, 118035598, 118062778.
(4) 1,2-Diacyl-sn-glycerol <=> Triacylglycerol. Triacylglycerol + CoA <=> 1,2-Diacyl-sn-glycerol + Acyl-CoA (R02251, EC 2.3.1.20). Catalysed by diacylglycerol O-acyltransferase 1: 118047965, 118056693; diacylglycerol O-acyltransferase 2, plant: 118040730; diacylglycerol O-acyltransferase 3, plant: 118044490, 118057345; diacylglycerol/phytol O-acyltransferase: 118051392, 118051393, 118053270, 118053272, 118055307, 118055308.

Reaction sequence 57:
(1) Octanoyl-[acp] <=> [Lipoyl-carrier protein E2]-N6-octanoyl-L-lysine. Octanoyl-[acp] + Lipoyl-carrier protein E2 <=> [Lipoyl-carrier protein E2]-N6-octanoyl-L-lysine + Acyl-carrier protein (R12427, EC 2.3.1.181). Catalysed by lipoyl(octanoyl) transferase: 118028101.
(2) [Lipoyl-carrier protein E2]-N6-octanoyl-L-lysine <=> Enzyme N6-(dihydrolipoyl)lysine. [Lipoyl-carrier protein E2]-N6-octanoyl-L-lysine + [Fe-S] cluster scaffold protein carrying a [4Fe-4S]2+ cluster + 2 S-Adenosyl-L-methionine + 2 Reduced [2Fe-2S] ferredoxin + 8 H+ <=> Enzyme N6-(dihydrolipoyl)lysine + [Fe-S] cluster scaffold protein + 2 Hydrogen sulfide + 4 Fe2+ + 2 L-Methionine + 2 5'-Deoxyadenosine + 2 Oxidized [2Fe-2S] ferredoxin (R12423, EC 2.8.1.8). Catalysed by lipoyl synthase: 118038475, 118039056, 118040151, 118049649.
(3) From the substrate of step 1: Octanoyl-[acp] <=> [Glycine cleavage system H]-N6-octanoyl-L-lysine. Octanoyl-[acp] + Glycine cleavage system H <=> [Glycine cleavage system H]-N6-octanoyl-L-lysine + Acyl-carrier protein (R12428, EC 2.3.1.181). Catalysed by lipoyl(octanoyl) transferase: 118028101; lipoyl(octanoyl) transferase 2: 118049794.
(4) [Glycine cleavage system H]-N6-octanoyl-L-lysine <=> Dihydrolipoylprotein. [Glycine cleavage system H]-N6-octanoyl-L-lysine + [Fe-S] cluster scaffold protein carrying a [4Fe-4S]2+ cluster + 2 S-Adenosyl-L-methionine + 2 Reduced [2Fe-2S] ferredoxin + 8 H+ <=> Dihydrolipoylprotein + [Fe-S] cluster scaffold protein + 2 Hydrogen sulfide + 4 Fe2+ + 2 L-Methionine + 2 5'-Deoxyadenosine + 2 Oxidized [2Fe-2S] ferredoxin (R12424, EC 2.8.1.8). Catalysed by lipoyl synthase: 118038475, 118039056, 118040151, 118049649.

Reaction sequence 58:
(1) D-Fructose 6-phosphate <=> D-Glucosamine 6-phosphate. L-Glutamine + D-Fructose 6-phosphate <=> L-Glutamate + D-Glucosamine 6-phosphate (R00768, EC 2.6.1.16). Catalysed by glutamine---fructose-6-phosphate transaminase (isomerizing): 118028909.
(2) D-Glucosamine 6-phosphate <=> N-Acetyl-D-glucosamine 6-phosphate. Acetyl-CoA + D-Glucosamine 6-phosphate <=> CoA + N-Acetyl-D-glucosamine 6-phosphate (R02058, EC 2.3.1.4). Catalysed by glucosamine-phosphate N-acetyltransferase: 118051616.
(3) N-Acetyl-D-glucosamine 6-phosphate <=> N-Acetyl-alpha-D-glucosamine 1-phosphate (R08193, EC 5.4.2.3). Catalysed by phosphoacetylglucosamine mutase: 118039309.
(4) N-Acetyl-alpha-D-glucosamine 1-phosphate <=> UDP-N-acetyl-alpha-D-glucosamine. UTP + N-Acetyl-alpha-D-glucosamine 1-phosphate <=> Diphosphate + UDP-N-acetyl-alpha-D-glucosamine (R00416, EC 2.7.7.23). Catalysed by UDP-N-acetylglucosamine/UDP-N-acetylgalactosamine diphosphorylase: 118039061, 118062840.

Reaction sequence 59:
(1) Chorismate <=> Prephenate (R01715, EC 5.4.99.5). Catalysed by chorismate mutase: 118042990, 118049546, 118051123.
(2) Prephenate <=> L-Arogenate. Oxaloacetate + L-Arogenate <=> L-Aspartate + Prephenate (R01731, EC 2.6.1.78). Catalysed by bifunctional aspartate aminotransferase and glutamate/aspartate-prephenate aminotransferase: 118031765, 118043552. Alternatively: L-Arogenate + 2-Oxoglutarate <=> Prephenate + L-Glutamate (R07276, EC 2.6.1.79). Catalysed by bifunctional aspartate aminotransferase and glutamate/aspartate-prephenate aminotransferase: 118031765, 118043552.
(3) L-Arogenate <=> L-Phenylalanine. L-Arogenate <=> L-Phenylalanine + H2O + CO2 (R00691, EC 4.2.1.51, 4.2.1.91). Catalysed by arogenate/prephenate dehydratase: 118039677, 118045514, 118058959, 118059708, 118061072.

Reaction sequence 60:
(1) L-Ornithine <=> L-Glutamate 5-semialdehyde. L-Ornithine + 2-Oxoglutarate <=> L-Glutamate 5-semialdehyde + L-Glutamate (R00667, EC 2.6.1.13). Catalysed by ornithine--oxo-acid transaminase: 118054842.
(2) L-Glutamate 5-semialdehyde <=> (S)-1-Pyrroline-5-carboxylate. L-Glutamate 5-semialdehyde <=> (S)-1-Pyrroline-5-carboxylate + H2O (R03314). Non-enzymatic.
(3) (S)-1-Pyrroline-5-carboxylate <=> L-Proline. L-Proline + NAD+ <=> (S)-1-Pyrroline-5-carboxylate + NADH + H+ (R01248, EC 1.5.1.2). Catalysed by pyrroline-5-carboxylate reductase: 118053049, 118053139. Alternatively: L-Proline + NADP+ <=> (S)-1-Pyrroline-5-carboxylate + NADPH + H+ (R01251, EC 1.5.1.2). Catalysed by pyrroline-5-carboxylate reductase: 118053049, 118053139.
(4) L-Proline <=> (S)-1-Pyrroline-5-carboxylate. L-Proline + Quinone <=> (S)-1-Pyrroline-5-carboxylate + Hydroquinone (R01253, EC 1.5.5.2). Catalysed by proline dehydrogenase: 118029713, 118039031, 118056055.

Reaction sequence 61:
(1) 5-(2-Hydroxyethyl)-4-methylthiazole <=> 4-Methyl-5-(2-phosphooxyethyl)thiazole. ATP + 5-(2-Hydroxyethyl)-4-methylthiazole <=> ADP + 4-Methyl-5-(2-phosphooxyethyl)thiazole (R04448, EC 2.7.1.50). Catalysed by hydroxyethylthiazole kinase: 118054524, 118061726.
(2) New starting compound: 4-Amino-5-hydroxymethyl-2-methylpyrimidine <=> 4-Amino-2-methyl-5-(phosphooxymethyl)pyrimidine. ATP + 4-Amino-5-hydroxymethyl-2-methylpyrimidine <=> ADP + 4-Amino-2-methyl-5-(phosphooxymethyl)pyrimidine (R03471, EC 2.7.1.49). Catalysed by hydroxymethylpyrimidine kinase / phosphomethylpyrimidine kinase / thiamine-phosphate diphosphorylase: 118044099.
(3) 4-Amino-2-methyl-5-(phosphooxymethyl)pyrimidine <=> 4-Amino-5-hydroxymethyl-2-methylpyrimidine diphosphate. Reaction R04509 (118044099), as in step 4 of reaction sequence 39.
(4) 4-Amino-5-hydroxymethyl-2-methylpyrimidine diphosphate + 4-Methyl-5-(2-phosphooxyethyl)thiazole <=> Thiamin monophosphate. 4-Amino-5-hydroxymethyl-2-methylpyrimidine diphosphate + 4-Methyl-5-(2-phosphooxyethyl)thiazole <=> Diphosphate + Thiamin monophosphate (R03223, EC 2.5.1.3). Catalysed by hydroxymethylpyrimidine kinase / phosphomethylpyrimidine kinase / thiamine-phosphate diphosphorylase: 118044099.

Reaction sequence 62:
(1) Lycopene <=> delta-Carotene (R06963, EC 5.5.1.18). Catalysed by lycopene epsilon-cyclase: 118047969.
(2) delta-Carotene <=> alpha-Carotene (R06962, EC 5.5.1.19). Catalysed by lycopene beta-cyclase: 118031929, 118053044.
(3) alpha-Carotene <=> Zeinoxanthin. alpha-Carotene + 2 Reduced ferredoxin + H+ + Oxygen <=> Zeinoxanthin + 2 Oxidized ferredoxin + H2O (R07530, EC 1.14.15.24, 1.14.-.-). Catalysed by beta-carotene 3-hydroxylase: 118030260, 118037119; beta-ring hydroxylase: 118040556.
(4) Zeinoxanthin <=> Lutein. Zeinoxanthin + [Reduced NADPH---hemoprotein reductase] + Oxygen <=> Lutein + [Oxidized NADPH---hemoprotein reductase] + H2O (R07531, EC 1.14.14.158). Catalysed by carotenoid epsilon hydroxylase: 118048373.

Reaction sequence 63:
(1) Violaxanthin <=> Antheraxanthin. Violaxanthin + Ascorbate <=> Antheraxanthin + Dehydroascorbate + H2O (R07178, EC 1.23.5.1). Catalysed by violaxanthin de-epoxidase: 118036525.
(2) Antheraxanthin <=> Zeaxanthin. Antheraxanthin + Ascorbate <=> Zeaxanthin + Dehydroascorbate + H2O (R07179, EC 1.23.5.1). Catalysed by violaxanthin de-epoxidase: 118036525.
(3) Zeaxanthin <=> Antheraxanthin. Zeaxanthin + 2 Reduced ferredoxin + 2 H+ + Oxygen <=> Antheraxanthin + 2 Oxidized ferredoxin + H2O (R06946, EC 1.14.15.21). Catalysed by zeaxanthin epoxidase: 118045617, 118045708, 118047855.
(4) Antheraxanthin <=> Violaxanthin. Antheraxanthin + 2 Reduced ferredoxin + 2 H+ + Oxygen <=> Violaxanthin + 2 Oxidized ferredoxin + H2O (R06947, EC 1.14.15.21). Catalysed by zeaxanthin epoxidase: 118045617, 118045708, 118047855.

Reaction sequence 64:
(1) Lycopene <=> gamma-Carotene (R05341, EC 5.5.1.19). Catalysed by lycopene beta-cyclase: 118031929, 118053044.
(2) gamma-Carotene <=> beta-Carotene (R03824, EC 5.5.1.19). Catalysed by lycopene beta-cyclase: 118031929, 118053044.
(3) beta-Carotene => beta-Cryptoxanthin. beta-Carotene + 2 Reduced ferredoxin + H+ + Oxygen <=> beta-Cryptoxanthin + 2 Oxidized ferredoxin + H2O (R07558, EC 1.14.15.24, 1.14.-.-). Catalysed by beta-carotene 3-hydroxylase: 118030260, 118037119; beta-ring hydroxylase: 118040556.

This pathway is Metabolic pathways - Populus alba (white poplar).
KEGG pathway palz01100
